One subsystem of AGORA2 Escherichia coli 2785200, a genome-scale metabolic model of Escherichia coli 2785200, version 2.01: 9 reactions and 20 genes.

- Acetyl-CoA + L-glutamate -> N-acetyl-L-glutamate(2-) + CoA + H+ in the cytosol. N-acetylglutamate synthase (EC 2.3.1.1), encoded by 1116016.3.3344_1.peg.
- N(2)-acetyl-L-ornithine + H2O <-> Acetate + Ornithine in the cytosol. Acetylornithine deacetylase, reversible (EC 3.5.1.14, 3.5.1.16), encoded by 1116016.3.1823.peg or 1116016.3.2264_10.peg or 1116016.3.3187_14.peg or 1116016.3.3914.peg.
- L-arginine + Glycine <-> guanidinoacetic acid + Ornithine in the cytosol. Glycine Amidinotransferase, Cytosolic (EC 2.1.4.1), encoded by EC2785200_RS06310 or EC2785200_RS23220 or EC2785200_RS25895 or EC2785200_RS15250 or WP_000130189.1.
- Carbamoyl phosphate + Ornithine <-> L-citrulline + H+ + phosphate in the cytosol. ornithine carbamoyltransferase (EC 2.1.3.3), encoded by 1116016.3.4913_21.peg.
- H+ + Ornithine -> CO2 + Putrescine in the cytosol. Ornithine Decarboxylase (EC 4.1.1.17), encoded by (EC2785200_RS17625 or EC2785200_RS05440 or WP_000839760.1 or WP_000040192.1) or (EC2785200_RS17050 or WP_001120711.1).
- S-Adenosylmethioninamine + Putrescine -> 5-Methylthioadenosine + H+ + Spermidine in the cytosol. Spermidine Synthase (EC 2.5.1.16), encoded by EC2785200_RS02575.
- 2-acetamido-5-oxopentanoate + NADP+ + phosphate <-> N-acetyl-L-gamma-glutamyl phosphate(3-) + H+ + NADPH in the cytosol. N-acetyl-g-glutamyl-phosphate reductase (EC 1.2.1.38), encoded by 1116016.3.4615.peg.
- L-arginine + H2O -> Ornithine + Urea in the cytosol. Arginase (EC 3.5.3.1), encoded by WP_071596686.1.
- L-Glutamate 5-semialdehyde -> 1-Pyrroline-5-carboxylate + H2O + H+ in the cytosol. L-Glutamate 5-Semialdehyde Dehydratase (Spontaneous), no gene assigned.

Genes: 1116016.3.3344_1.peg, 1116016.3.1823.peg, 1116016.3.2264_10.peg, 1116016.3.3187_14.peg, 1116016.3.3914.peg, 1116016.3.4615.peg, WP_071596686.1, EC2785200_RS06310, EC2785200_RS23220, EC2785200_RS25895, EC2785200_RS15250, WP_000130189.1, 1116016.3.4913_21.peg, EC2785200_RS17625, EC2785200_RS05440, WP_000839760.1, WP_000040192.1, EC2785200_RS17050, WP_001120711.1, EC2785200_RS02575

Subsystem: Urea cycle